PHAs Metabolism in Brachybacterium paraconglomeratum LC44
Subsystem of EMBL GEMs Brachybacterium paraconglomeratum LC44, a genome-scale metabolic model of Brachybacterium paraconglomeratum LC44. It holds 8 reactions and 1 gene.
The model file names no subsystems; reactions are grouped by the subsystem or pathway that their identifiers have in BiGG, VMH, KEGG or MetaCyc, so a group may be only a fragment of its pathway.

1. 3 Hydroxyacyl ACPCoA Transacylase
   (R)-3-Hydroxydecanoyl-[acyl-carrier protein] + CoA <=> Acyl carrier protein + (R)-Hydroxydecanoyl-CoA  (cytosol)

2. 3 Hydroxyacyl ACPCoA Transacylase
   (R)-3-Hydroxydodecanoyl-[acyl-carrier protein] + CoA <=> Acyl carrier protein + (R)-3-Hydroxydodecanoyl-CoA  (cytosol)

3. 3 Hydroxyacyl ACPCoA Transacylase
   (R)-3-Hydroxytetradecanoyl-[acyl-carrier protein] + CoA <=> Acyl carrier protein + (R)-3-hydroxytetradecanoyl-coa  (cytosol)

4. 3 Hydroxyacyl ACPCoA Transacylase
   (R)-3-Hydroxyoctanoyl-[acyl-carrier protein] + CoA <=> Acyl carrier protein + (R)-Hydroxyoctanoyl-CoA  (cytosol)

5. 3R  3 Hydroxyacyl CoANADP oxidoreductase, EC 1.1.1.36
   3-Oxooctanoyl-CoA + H+ + NADPH <=> NADP+ + (R)-Hydroxyoctanoyl-CoA  (cytosol)
   Genes: WP_010550297.1

6. 3R  3 Hydroxyacyl CoANADP oxidoreductase, EC 1.1.1.36
   3-Oxotetradecanoyl-CoA + H+ + NADPH <=> NADP+ + (R)-3-hydroxytetradecanoyl-coa  (cytosol)
   Genes: WP_010550297.1

7. R  Hydroxyacyl CoANADP oxidoreductase
   3-Oxododecanoyl-CoA + H+ + NADPH <=> NADP+ + (R)-3-Hydroxydodecanoyl-CoA  (cytosol)
   Genes: WP_010550297.1

8. 3R  3 Hydroxyacyl CoANADP oxidoreductase, EC 1.1.1.36
   3-Oxodecanoyl-CoA + H+ + NADPH <=> NADP+ + (R)-Hydroxydecanoyl-CoA  (cytosol)
   Genes: WP_010550297.1